One subsystem of 1263040.0 (lanl/friendlyNets), a genome-scale metabolic model of Phocaeicola coprocola CAG:162: 12 reactions and 11 genes.
The model file names no subsystems; reactions are grouped by the subsystem or pathway that their identifiers have in BiGG, VMH, KEGG or MetaCyc, so a group may be only a fragment of its pathway.

1. D-Fructose 1-phosphate D-glyceraldehyde-3-phosphate-lyase, EC 4.1.2.13
   D-fructose-1-phosphate ⇌ D-Glyceraldehyde + Glycerone-phosphate  (cytosol)
   Genes: CDA70391.1

2. L-Rhamnulose-1-phosphate lactaldehyde-lyase, EC 4.1.2.19
   L-Rhamnulose 1-phosphate ⇌ Glycerone-phosphate + L-Lactaldehyde  (cytosol)
   Genes: CDA70263.1

3. GDP-L-fucose:NADP+ 4-oxidoreductase (3,5-epimerizing), EC 1.1.1.271
   GDP-L-fucose + NADP ⇌ NADPH + H+ + GDP-4-dehydro-D-rhamnose  (cytosol)
   Genes: CDA71804.1

4. L-Rhamnose ketol-isomerase, EC 5.3.1.14
   L-Rhamnose ⇌ L-Rhamnulose  (cytosol)
   Genes: CDA70265.1

5. ATP:L-rhamnulose 1-phosphotransferase, EC 2.7.1.5
   L-Rhamnulose + ATP → L-Rhamnulose 1-phosphate + ADP + H+  (cytosol)
   Genes: CDA70266.1

6. L-Rhamnose ketol-isomerase, EC 5.3.1.14
   beta-L-Rhamnose ⇌ L-Rhamnulose  (cytosol)
   Genes: CDA70265.1

7. L-Rhamnose ketol-isomerase, EC 5.3.1.14
   alpha-L-Rhamnose ⇌ L-Rhamnulose  (cytosol)
   Genes: CDA70265.1

8. D-Mannose 6-phosphate 1,6-phosphomutase, EC 5.4.2.8
   D-mannose-6-phosphate ⇌ D-Mannose1-phosphate  (cytosol)
   Genes: CDA70290.1

9. GTP:alpha-D-mannose-1-phosphate guanylyltransferase, EC 2.7.7.13
   D-Mannose1-phosphate + GTP → PPi + GDP-mannose  (cytosol)
   Genes: CDA70672.1 or CDA71536.1 or CDA70381.1 or CDA70382.1

10. GDP-mannose 4,6-hydro-lyase (GDP-4-dehydro-6-deoxy-D-mannose-forming), EC 4.2.1.47
   GDP-mannose → H2O + GDP-4-dehydro-D-rhamnose  (cytosol)
   Genes: CDA71805.1

11. GDP:D-mannose-1-phosphate guanylyltransferase, EC 2.7.7.22
   GDP + D-Mannose1-phosphate → Phosphate + GDP-mannose  (cytosol)
   Genes: CDA70672.1 or CDA71536.1 or CDA70381.1 or CDA70382.1

12. D-mannose-6-phosphate aldose-ketose-isomerase, EC 5.3.1.8
   D-mannose-6-phosphate → 6-O-phosphonato-beta-D-fructofuranose  (cytosol)

Subsystem: Fructose and mannose metabolism